ABC transporters - Chlamydia psittaci 02DC15
KEGG pathway chi02010
Organism: Chlamydia psittaci 02DC15 (Prokaryotes > Bacteria > Chlamydiota > Chlamydia)
Projected from a reference pathway through KEGG orthologs, so not all of it need apply to this organism.
Only part of this genome's gene assignments is listed here.
Class: Environmental Information Processing > Membrane transport

The ATP-binding cassette (ABC) transporters form one of the largest known protein families, and are widespread in bacteria, archaea, and eukaryotes. They couple ATP hydrolysis to active transport of a wide variety of substrates such as ions, sugars, lipids, sterols, peptides, proteins, and drugs. The structure of a prokaryotic ABC transporter usually consists of three components; typically two integral membrane proteins each having six transmembrane segments, two peripheral proteins that bind and hydrolyze ATP, and a periplasmic (or lipoprotein) substrate-binding protein. Many of the genes for the three components form operons as in fact observed in many bacterial and archaeal genomes. On the other hand, in a typical eukaryotic ABC transporter, the membrane spanning protein and the ATP-binding protein are fused, forming a multi-domain protein with the membrane-spanning domain (MSD) and the nucleotide-binding domain (NBD).

Interactions and regulation (reference wiring, genes placed by orthology)
* L-Arginine/L-Lysine/L-Histidine is linked to the complex of CPS0B_0592 [artQ] + CPS0B_0593 [artR] (relation type not given).
* Lipopolysaccharide is linked to the complex of CPS0B_0023 [lptB] + CPS0B_0820 [lptF] (relation type not given).
* Oligopeptide is linked to the complex of CPS0B_0650 [oppF] + CPS0B_0589 [oppA] (relation type not given).
* Phospholipid is linked to CPS0B_0679 [mlaD] (relation type not given).
* Zinc cation is linked to the complex of CPS0B_0228 [znuC] + CPS0B_0229 [znuA] (relation type not given).
* Zinc cation/Manganese/Fe2+ is linked to CPS0B_0481 [troB] (relation type not given).

Genes
* CPS0B_0679: putative ABC transporter, periplasmic substrate-binding protein [K02067]
* CPS0B_0023: putative ABC transporter ATP-binding protein [K06861; EC 7.5.2.5]
* CPS0B_0820: conserved hypothetical membrane protein [K07091]
* CPS0B_0229: ABC transporter, periplasmic solute-binding protein [K09815]
* CPS0B_0228: putative ATP-binding ABC transport protein [K09817; EC 7.2.2.20]
* CPS0B_0650: putative ABC transporter family protein [K10823]
* CPS0B_0481: ABC transporter ATPase [K11710; EC 7.2.2.5]
* CPS0B_0589: extracellular solute-binding protein [K15580]
* CPS0B_0592: amino ABC transporter, permease protein [K17077]
* CPS0B_0593: ABC transporter ATP-binding protein [K23060; EC 7.4.2.1]
